Branched Chain Amino Acid Biosynthesis in an organism or community that the file does not name
Subsystem of 2015_12_10_model (marichards/methanococcus), a genome-scale metabolic model of an organism or community that the file does not name. It holds 8 reactions and 6 genes.

reaction | equation | compartment | EC | gene rule | PMID
L-Leucine:2-oxoglutarate aminotransferase | 2-Oxoglutarate + L-Leucine <=> L-Glutamate + 4MOP | cytosol | 2.6.1.42, 2.6.1.6, 2.6.1.67 | mmp0132 | -
2,3-Dihydroxy-3-methylbutanoate hydro-lyase | 2,3-Dihydroxy-isovalerate => H2O + 3-Methyl-2-oxobutanoate | cytosol | 4.2.1.9 | mmp0318 | -
3-Carboxy-3-hydroxy-4-methylpentanoate 3-methyl-2-oxobutanoate-lyase | Acetyl-CoA + H2O + 3-Methyl-2-oxobutanoate => H+ + CoA + 2-Isopropylmalate | cytosol | 2.3.3.13, 4.1.3.12 | mmp1063 | -
2-Isopropylmalate hydro-lyase | 2-Isopropylmalate <=> H2O + 2-Isopropylmaleate | cytosol | 4.2.1.33 | mmp0136 or mmp1149 | -
3-Isopropylmalate hydro-lyase | 3-Isopropylmalate <=> H2O + 2-Isopropylmaleate | cytosol | 4.2.1.33 | mmp1149 and mmp0136 | -
(R)-2,3-Dihydroxy-3-methylpentanoate hydro-lyase | 2,3-Dihydroxy-3-methylvalerate => H2O + 3MOP | cytosol | 4.2.1.9 | mmp0318 | -
3-Isopropylmalate:NAD+ oxidoreductase | NAD + 3-Isopropylmalate <=> H+ + NADH + 2-isopropyl-3-oxosuccinate | cytosol | 1.1.1.85 | mmp0539 | -
L-threonine ammonia-lyase | L-Threonine => NH3 + 2-Oxobutyrate | cytosol | 4.3.1.19 | - | -

Genes: mmp1063, mmp0132, mmp0318, mmp0539, mmp0136, mmp1149